Lactobacillus brevis strain G101 (Tjmoutinho/Lactobacillus): genome-scale metabolic model of Levilactobacillus brevis
File 1580.113.xml in the GitHub repository Tjmoutinho/Lactobacillus.

The model has 1079 reactions, 1141 metabolites and 591 genes. Metabolites by compartment: cytosol 1041, extracellular 100.
The model file names no subsystems; reactions are grouped by the subsystem or pathway that their identifiers have in BiGG, VMH, KEGG or MetaCyc, so a group may be only a fragment of its pathway.

Subsystems (reactions, genes):
- Reactions with no subsystem: 332, 224
- Transport: 104, 113
- Exchange and demand reactions: 101, 0
- Purine metabolism: 56, 64
- Pyrimidine metabolism: 49, 62
- Glycolysis / Gluconeogenesis: 21, 30
- Porphyrin and chlorophyll metabolism: 19, 5
- Fatty acid biosynthesis: 18, 4
- Pentose phosphate pathway: 16, 23
- Pentose and glucuronate interconversions: 15, 23
- Amino sugar and nucleotide sugar metabolism: 14, 15
- Fatty acid elongation: 13, 2
- Galactose metabolism: 13, 9
- Arginine and proline metabolism: 12, 11
- Nicotinate and nicotinamide metabolism: 12, 15
- Alanine, aspartate and glutamate metabolism: 11, 12
- Pantothenate and CoA biosynthesis: 10, 7
- Glycine, serine and threonine metabolism: 10, 9
- Terpenoid backbone biosynthesis: 9, 9
- Glycerophospholipid metabolism: 9, 9
- Ubiquinone and other terpenoid-quinone biosynthesis: 9, 4
- Starch and sucrose metabolism: 8, 9
- Primary bile acid biosynthesis: 8, 4
- Riboflavin metabolism: 8, 6
- Pyruvate metabolism: 8, 10
- One carbon pool by folate: 8, 5
- Peptidoglycan biosynthesis: 7, 4
- Thiamine metabolism: 7, 8
- Propanoate metabolism: 7, 11
- Anthocyanin biosynthesis: 6, 1
- Glyoxylate and dicarboxylate metabolism: 6, 6
- Glutathione metabolism: 5, 6
- Cysteine and methionine metabolism: 5, 5
- Vitamin B6 metabolism: 5, 2
- Fructose and mannose metabolism: 5, 5
- Benzoate degradation: 4, 4
- Glycerolipid metabolism: 4, 8
- Streptomycin biosynthesis: 4, 5
- Atrazine degradation: 4, 3
- Valine, leucine and isoleucine degradation: 4, 2
- Retinol metabolism: 4, 5
- alpha-Linolenic acid metabolism: 3, 1
- Taurine and hypotaurine metabolism: 3, 4
- Fatty Acid Degradation: 3, 6
- Histidine metabolism: 3, 3
- Butanoate metabolism: 3, 2
- Lysine biosynthesis: 3, 0
- Drug metabolism - cytochrome P450: 3, 4
- D-Glutamine and D-glutamate metabolism: 3, 2
- Methane metabolism: 2, 5
- beta-Alanine metabolism: 2, 3
- Ascorbate and aldarate metabolism: 2, 2
- Inositol phosphate metabolism: 2, 1
- Phenylalanine metabolism: 2, 2
- Steroid biosynthesis: 2, 1
- Sphingolipid metabolism: 2, 3
- Arachidonic acid metabolism: 2, 1
- Ether lipid metabolism: 2, 1
- Lysine degradation: 2, 1
- Chloroalkane and chloroalkene degradation: 2, 4
- sophoraflavanone G biosynthesis: 2, 2
- Naphthalene degradation: 2, 4
- Carbon fixation in photosynthetic organisms: 2, 2
- D-Alanine metabolism: 2, 3
- Carotenoid biosynthesis: 2, 2
- Tyrosine metabolism: 2, 5
- Folate biosynthesis: 2, 1
- superpathway of chorismate metabolism: 2, 0
- Biosynthesis of siderophore group nonribosomal peptides: 1, 1
- S-adenosyl-L-methionine cycle I: 1, 1
- superpathway of (Kdo)2-lipid A biosynthesis: 1, 2
- (aminomethyl)phosphonate degradation: 1, 1
- Phosphonate and phosphinate metabolism: 1, 1
- 2-deoxy-D-glucose 6-phosphate degradation: 1, 2
- pyruvate fermentation to opines: 1, 1
- L-proline biosynthesis II (from arginine): 1, 3
- poly(ribitol phosphate) wall teichoic acid biosynthesis I (B. subtilis): 1, 2
- fructan biosynthesis: 1, 4
- glycerol degradation I: 1, 2
- citrate lyase activation: 1, 1
- Clavulanic acid biosynthesis: 1, 2
- acetyl-CoA fermentation to butanoate II: 1, 1
- Synthesis and degradation of ketone bodies: 1, 1
- 1,3-propanediol biosynthesis (engineered): 1, 2
- Lipoic acid metabolism: 1, 3
- succinoglycan biosynthesis: 1, 1
- Selenocompound metabolism: 1, 2
- Flavone and flavonol biosynthesis: 1, 2
- rubber biosynthesis: 1, 1
- Nitrogen metabolism: 1, 1
- heterolactic fermentation: 1, 2
- ATP biosynthesis: 1, 5
- Citrate cycle (TCA cycle): 1, 2
- Lipopolysaccharide biosynthesis: 1, 1
- superpathway of methylglyoxal degradation: 1, 2
- aerobic respiration I (cytochrome c): 1, 1
- dibenzothiophene desulfurization: 1, 1
- Geraniol degradation: 1, 1
- Toluene degradation: 1, 1
- Cyanoamino acid metabolism: 1, 1
- ophiobolin F biosynthesis: 1, 1
- Metabolism of xenobiotics by cytochrome P450: 1, 4
- Glycosphingolipid biosynthesis - ganglio series: 1, 1
- Drug metabolism - other enzymes: 1, 1
- C5-Branched dibasic acid metabolism: 1, 1
- sedoheptulose bisphosphate bypass: 1, 2
- pentose phosphate pathway (oxidative branch) I: 1, 1
- Xylene degradation: 1, 1
- superpathway of pentose and pentitol degradation: 1, 1
- L-isoleucine degradation I: 1, 0
- Sulfur metabolism: 1, 0
- Valine, leucine and isoleucine biosynthesis: 1, 0
- glycine betaine biosynthesis IV (from glycine): 1, 0
- L-leucine degradation I: 1, 0
- enterobacterial common antigen biosynthesis: 1, 0

Biomass reaction GramPositiveBiomass auto biomass: 41.2914 ATP + 0.00793966 NAD + 0.00793966 NADP + 0.00793966 CoA + 0.00793966 FAD + 0.00793966 Pyridoxal phosphate + 0.00793966 S-Adenosyl-L-methionine + 0.261005 L-Glutamate + 0.00793966 Heme + 0.00793966 Mn2+ + 0.409331 Glycine + 0.00793966 Zn2+ + 0.267561 L-Alanine + 0.0424026 GTP + 0.323695 L-Lysine + 0.148326 L-Aspartate + 0.00793966 GSH + 0.00793966 Sulfate + 0.193398 L-Arginine + 0.0261242 CTP + 0.261005 L-Glutamine + 0.216753 L-Serine + 0.00793966 TPP + 0.00793966 Cu2+ + 0.113498 L-Methionine + 0.0282247 UTP + 0.00793966 Ca2+ + 0.0544956 L-Tryptophan + 0.176189 L-Phenylalanine + 41.257 H+ + 0.11104 L-Tyrosine + 0.056954 L-Cysteine + 0.00793966 Tetrahydrofolate + 0.00793966 Cl- + 0.34746 L-Leucine + 0.0147005 dATP + 0.00793966 Putrescine + 0.0819482 L-Histidine + 0.161028 L-Proline + 0.148326 L-Asparagine + 0.00793966 Co2+ + 0.307716 L-Valine + 0.186842 L-Threonine + 0.00793966 Calomide + 0.00793966 10-Formyltetrahydrofolate + 0.00793966 K+ + 0.00793966 Riboflavin + 0.0121742 dGTP + 0.00793966 Mg + 0.00793966 Spermidine + 0.270429 L-Isoleucine + 0.00793966 5-Methyltetrahydrofolate + 0.0121742 dCTP + 0.0147005 TTP + 0.00793966 Siroheme + 0.00180606 Bactoprenyl diphosphate + 0.00793966 Fe2+ + 0.00793966 fe3 + 0.00180606 tcam + 0.00793966 ACP + 0.00793966 2-Demethylmenaquinone 8 + 0.00793966 Menaquinone 8 + 0.00858713 phosphatidylethanolamine dioctadecanoyl + 0.00858713 Phosphatidylglycerol dioctadecanoyl + 0.00793966 Ubiquinone-8 + 0.00180606 Peptidoglycan polymer (n subunits) + 0.00180606 glycerol teichoic acid (n=45), linked, unsubstituted + 0.00180606 glycerol teichoic acid (n=45), linked, D-ala substituted + 0.00180606 glycerol teichoic acid (n=45), linked, glucose substituted + 0.00858713 Diisoheptadecanoylphosphatidylethanolamine + 0.00858713 Dianteisoheptadecanoylphosphatidylethanolamine + 0.00858713 Diisoheptadecanoylphosphatidylglycerol + 0.00858713 Dianteisoheptadecanoylphosphatidylglycerol + 0.00180606 Stearoyllipoteichoic acid (n=24), linked, unsubstituted + 0.00180606 Isoheptadecanoyllipoteichoic acid (n=24), linked, unsubstituted + 0.00180606 Anteisoheptadecanoyllipoteichoic acid (n=24), linked, unsubstituted + 0.00180606 Stearoyllipoteichoic acid (n=24), linked, glucose substituted + 0.00180606 Isoheptadecanoyllipoteichoic acid (n=24), linked, glucose substituted + 0.00180606 Anteisoheptadecanoyllipoteichoic acid (n=24), linked, glucose substituted + 0.00180606 Stearoyllipoteichoic acid (n=24), linked, N-acetyl-D-glucosamine + 0.00180606 Isoheptadecanoyllipoteichoic acid (n=24), linked, N-acetyl-D-glucosamine + 0.00180606 Anteisoheptadecanoyllipoteichoic acid (n=24), linked, N-acetyl-D-glucosamine + 0.00180606 Stearoyllipoteichoic acid (n=24), linked, D-alanine substituted + 0.00180606 Isoheptadecanoyllipoteichoic acid (n=24), linked, D-alanine substituted + 0.00180606 Anteisoheptadecanoyllipoteichoic acid (n=24), linked, D-alanine substituted + 0.00858713 Stearoylcardiolipin (B. subtilis) + 0.00858713 Isoheptadecanoylcardiolipin (B. subtilis) + 0.00858713 Anteisoheptadecanoylcardiolipin (B. subtilis) + Protein biosynthesis + DNA replication + RNA transcription => 45.354 H2O + 41.257 ADP + 41.2491 Phosphate + 0.184896 PPi + 0.00793966 Dimethylbenzimidazole + 0.00793966 Cobinamide + Biomass + 0.00793966 apo-ACP + 0.00722423 Peptidoglycan polymer (n-1 subunits)